Phenylalanine metabolism in Bacteroides sp. 9_1_42FAA
Subsystem of AGORA 1.03 Bacteroides sp. 9_1_42FAA, a genome-scale metabolic model of Bacteroides sp. 9_1_42FAA. It holds 11 reactions and 10 genes.

reaction | equation | compartment | EC | gene rule | PMID
DDPA: 3-deoxy-D-arabino-heptulosonate 7-phosphate synthetase | D-Erythrose 4-phosphate + H2O + Phosphoenolpyruvate → 2-Dehydro-3-deoxy-D-arabino-heptonate 7-phosphate + phosphate | cytosol | 2.5.1.54 | 457395.6.peg.4081 | -
DHQS: 3-dehydroquinate synthase | 2-Dehydro-3-deoxy-D-arabino-heptonate 7-phosphate → 3-Dehydroquinate + phosphate | cytosol | 4.2.3.4 | 457395.6.peg.3863 | -
DHQTi: 3-dehydroquinate dehydratase, irreversible | 3-Dehydroquinate → 3-Dehydroshikimate + H2O | cytosol | 4.2.1.10 | 457395.6.peg.952 | -
SHK3Dr: shikimate dehydrogenase | 3-Dehydroshikimate + H+ + NADPH ⇌ NADP+ + Shikimate | cytosol | 1.1.1.25, 1.1.1.282 | 457395.6.peg.1731 | -
SHKK: shikimate kinase | ATP + Shikimate → ADP + H+ + Shikimate 5-phosphate | cytosol | 2.7.1.71 | 457395.6.peg.3107 | -
PSCVT: 3-phosphoshikimate 1-carboxyvinyltransferase | Phosphoenolpyruvate + Shikimate 5-phosphate ⇌ 5-O-(1-Carboxyvinyl)-3-phosphoshikimate + phosphate | cytosol | 2.5.1.19 | 457395.6.peg.3881 | -
CHORS: chorismate synthase | 5-O-(1-Carboxyvinyl)-3-phosphoshikimate → chorismate + phosphate | cytosol | 4.2.3.5 | 457395.6.peg.1735 | -
CHORM: chorismate mutase | chorismate → Prephenate | cytosol | 5.4.99.5 | 457395.6.peg.4081 | -
LARGNAT: L-arogenate:2-oxoglutarate aminotransferase | L-Arogenate + Oxaloacetate ⇌ L-aspartate(1-) + Prephenate | cytosol | - | 457395.6.peg.4082 | -
PPNDH: prephenate dehydratase | H+ + Prephenate → CO2 + H2O + keto-phenylpyruvate | cytosol | 4.2.1.51, 4.2.1.91 | 457395.6.peg.4083 | -
PHETA1: Phenylalanine Transaminase | 2-Oxoglutarate + L-phenylalanine ⇌ L-glutamate(1-) + keto-phenylpyruvate | cytosol | 2.6.1.1, 2.6.1.5, 2.6.1.57 | 457395.6.peg.2331 | -